"Cell Envelope Biosynthesis" in an organism or community that the file does not name
Subsystem of GEM-iWP2 (zhanglab/GEM-iWP2), a genome-scale metabolic model of an organism or community that the file does not name. It holds 71 reactions and 55 genes.

reaction | equation | compartment | EC | gene rule | PMID
N-acetylneuraminate synthase | N-Acetyl-D-mannosamine + H2O + Phosphoenolpyruvate → N-Acetylneuraminate + Phosphate | cytosol | - | sps_RS18415 | -
D-alanine-D-alanine ligase (reversible) | 2 D-Alanine + ATP ⇌ ADP + D-Alanyl-D-alanine + H+ + Phosphate | cytosol | 6.3.2.4 | sps_RS21595 or sps_RS06170 | -
UDP-N-acetylmuramoyl-L-alanyl-D-glutamyl-meso-2,6-diaminopimeloyl-D-alanyl-D-alanine synthetase | D-Alanyl-D-alanine + ATP + UDP-N-acetylmuramoyl-L-alanyl-D-gamma-glutamyl-meso-2,6-diaminopimelate → ADP + H+ + Phosphate + UDP-N-acetylmuramoyl-L-alanyl-D-glutamyl-meso-2,6-diaminopimeloyl-D-alanyl-D-alanine | cytosol | 6.3.2.10 | sps_RS16155 | -
phospho-N-acetylmuramoyl-pentapeptide-transferase (meso-2,6-diaminopimelate) | Undecaprenyl phosphate + UDP-N-acetylmuramoyl-L-alanyl-D-glutamyl-meso-2,6-diaminopimeloyl-D-alanyl-D-alanine → Undecaprenyl-diphospho-N-acetylmuramoyl-L-alanyl-D-glutamyl-meso-2,6-diaminopimeloyl-D-alanyl-D-alanine + UMP | cytosol | 2.7.8.13 | sps_RS16150 | -
UDP-N-acetylglucosamine-N-acetylmuramyl-(pentapeptide)pyrophosphoryl-undecaprenol N-acetylglucosamine transferase | UDP-N-acetyl-D-glucosamine + Undecaprenyl-diphospho-N-acetylmuramoyl-L-alanyl-D-glutamyl-meso-2,6-diaminopimeloyl-D-alanyl-D-alanine → H+ + Undecaprenyl-diphospho-N-acetylmuramoyl-(N-acetylglucosamine)-L-alanyl-D-glutamyl-meso-2,6-diaminopimeloyl-D-alanyl-D-alanine + UDP | cytosol | 2.4.1.227 | sps_RS16135 | -
Peptidoglycan subunit synthesis | Undecaprenyl-diphospho-N-acetylmuramoyl-(N-acetylglucosamine)-L-alanyl-D-glutamyl-meso-2,6-diaminopimeloyl-D-alanyl-D-alanine [cytosol] → H+ [periplasm] + Peptidoglycan subunit [periplasm] + Undecaprenyl diphosphate [cytosol] | several | - | Gap | -
Peptidoglyan subunit crosslinking reaction | Peptidoglycan subunit → D-Alanine + Peptidoglycan subunit crosslinked | periplasm | - | Gap | -
undecaprenyl-diphosphatase | H2O + Undecaprenyl diphosphate → H+ + Phosphate + Undecaprenyl phosphate | cytosol | 3.6.1.27 | sps_RS12505 | -
glucosamine-1-phosphate N-acetyltransferase | Acetyl-CoA + D-Glucosamine 1-phosphate → N-Acetyl-D-glucosamine 1-phosphate + CoA + H+ | cytosol | 2.7.7.23 | sps_RS27830 | -
UDP-N-acetylglucosamine diphosphorylase | N-Acetyl-D-glucosamine 1-phosphate + H+ + UTP → Diphosphate + UDP-N-acetyl-D-glucosamine | cytosol | 2.7.7.23 | sps_RS27830 | -
UDP-N-acetylglucosamine acyltransferase | (3R)-3-Hydroxytetradecanoyl-[acyl-carrier protein] + UDP-N-acetyl-D-glucosamine ⇌ acyl carrier protein + UDP-3-O-(3-hydroxytetradecanoyl)-N-acetylglucosamine | cytosol | 2.3.1.129 | sps_RS06710 and sps_RS10420 | -
acyl-[acyl-carrier-protein] synthetase (n-C14:0) | acyl carrier protein + ATP + Fatty acid (Iso-C14:0) → AMP + Iso-C14:0 ACP + Diphosphate | cytosol | 2.3.1.- | sps_RS06710 and sps_RS26765 | -
acyl-[acyl-carrier-protein] synthetase (n-C15:0) | acyl carrier protein + ATP + Fatty acid (Iso-C15:0) → AMP + iso-C15:0 ACP + Diphosphate | cytosol | 2.3.1.- | sps_RS06710 and sps_RS26765 | -
acyl-[acyl-carrier-protein] synthetase (n-C16:0) | acyl carrier protein + ATP + Fatty acid (iso-C16:0) → AMP + Iso-C16:0 ACP + Diphosphate | cytosol | 2.3.1.- | sps_RS06710 and sps_RS26765 | -
acyl-[acyl-carrier-protein] synthetase (n-C17:0) | acyl carrier protein + ATP + Fatty acid (Iso-C17:0) → AMP + Iso-C17:0 ACP + Diphosphate | cytosol | 2.3.1.- | sps_RS06710 and sps_RS26765 | -
acyl-[acyl-carrier-protein] synthetase (n-C15:1) | acyl carrier protein + ATP + pentadecenoate (n-C15:1) → AMP + pentadecenoyl-ACP (C15:1ACP) + Diphosphate | cytosol | 2.3.1.- | sps_RS06710 and sps_RS26765 | -
acyl-[acyl-carrier-protein] synthetase (n-C17:1) | acyl carrier protein + ATP + heptadecenoate (n-C17:1) → AMP + heptadecenoyl ACP (C17:1ACP) + Diphosphate | cytosol | 2.3.1.- | sps_RS06710 and sps_RS26765 | -
acyl-[acyl-carrier-protein] synthetase  (n-C18:1) | acyl carrier protein + ATP + Dodecanoic acid → AMP + Dodecanoyl-ACP (n-C12:0ACP) + Diphosphate | cytosol | 2.3.1.- | sps_RS06710 and sps_RS26765 | -
Endotoxin Synthesis (lauroyl transferase) | Dodecanoyl-ACP (n-C12:0ACP) + Kdo8N-lipid IV(A) → acyl carrier protein + Kdo8N-lipid IV(A) with laurate | cytosol | 2.3.1.241 | sps_RS06710 and sps_RS13825 | -
acyl-[acyl-carrier-protein] synthetase  (n-C16:0) | acyl carrier protein + ATP + hexadecanoate (n-C16:0) → AMP + Palmitoyl-ACP (n-C16:0ACP) + Diphosphate | cytosol | 2.3.1.- | sps_RS06710 and sps_RS26765 | -
acyl-[acyl-carrier-protein] synthetase  (n-C16:1) | acyl carrier protein + ATP + hexadecenoate (n-C16:1) → AMP + Hexadecenoyl-ACP (n-C16:1ACP) + Diphosphate | cytosol | 2.3.1.- | sps_RS06710 and sps_RS26765 | -
acyl-[acyl-carrier-protein] synthetase  (n-C18:1) | acyl carrier protein + ATP + octadecenoate (n-C18:1) → AMP + Octadecenoyl-ACP (n-C18:1ACP) + Diphosphate | cytosol | 2.3.1.- | sps_RS06710 and sps_RS26765 | -
acyl-[acyl-carrier-protein] synthetase (n-C15:0) | acyl carrier protein + ATP + pentadecanoate (n-C15:0) → AMP + pentadecanoyl-ACP (n-C15:0ACP) + Diphosphate | cytosol | 2.3.1.- | sps_RS06710 and sps_RS26765 | -
acyl-[acyl-carrier-protein] synthetase (n-C17:0) | acyl carrier protein + ATP + heptadecanoate (n-C17:0) → AMP + heptadecanoyl-ACP (n-C17:0ACP) + Diphosphate | cytosol | 2.3.1.- | sps_RS06710 and sps_RS26765 | -
acyl-[acyl-carrier-protein] synthetase (n-C18:0) | acyl carrier protein + ATP + octadecanoate (n-C18:0) → AMP + Octadecanoyl-ACP (n-C18:0ACP) + Diphosphate | cytosol | 2.3.1.- | sps_RS06710 and sps_RS26765 | -
acyl-[acyl-carrier-protein] synthetase (n-C13:0) | acyl carrier protein + ATP + Iso-C13:0 → AMP + Iso-C13:0 ACP + Diphosphate | cytosol | 2.3.1.- | sps_RS06710 and sps_RS26765 | -
acyl-[acyl-carrier-protein] synthetase (n-C14:0) | acyl carrier protein + ATP + 3-Hydroxy-11-methyldodecanoic acid → AMP + 3-Hydroxy-11-methyldodecanoic ACP + Diphosphate | cytosol | 2.3.1.- | sps_RS06710 and sps_RS26765 | -
acyl-[acyl-carrier-protein] synthetase (n-C14:0) | acyl carrier protein + ATP + 9E-Heptadecenoic acid → AMP + 9E-Heptadecenoic acid -ACP + Diphosphate | cytosol | 2.3.1.- | sps_RS06710 and sps_RS26765 | -
acyl-[acyl-carrier-protein] synthetase (n-C14:0) | acyl carrier protein + ATP + C18:1omega7 → AMP + C18:1omega7ACP + Diphosphate | cytosol | 2.3.1.- | sps_RS06710 and sps_RS26765 | -
Endotoxin Synthesis (myristoyl transferase) | Kdo8N-lipid IV(A) with laurate + Myristoyl-ACP (n-C14:0ACP) → acyl carrier protein + Kdo8N-lipid (A) | cytosol | 2.3.1.243 | sps_RS06710 and sps_RS06545 | -
LPS synthesis (general) | ADP-D-glycero-D-manno-heptose + ATP + Kdo8N-lipid (A) + 3 UDPgalactose → 2 ADP + 5 H+ + lps (general) + 2 UDP + UMP | cytosol | 2.7.1.166 | sps_RS00730 | -
UDP-3-0-acyl N-acetylglucosamine deacetylase | H2O + UDP-3-O-(3-hydroxytetradecanoyl)-N-acetylglucosamine → Acetate + UDP-3-O-(3-hydroxytetradecanoyl)-D-glucosamine | cytosol | 3.5.1.108 | sps_RS16110 | -
UDP-3-O-(3-hydroxymyristoyl)glucosamine acyltransferase | (3R)-3-Hydroxytetradecanoyl-[acyl-carrier protein] + UDP-3-O-(3-hydroxytetradecanoyl)-D-glucosamine → acyl carrier protein + H+ + UDP-2,3-bis(3-hydroxytetradecanoyl)glucosamine | cytosol | 2.3.1.191 | sps_RS06710 and sps_RS10430 | -
Lipid A disaccaride synthase | 2,3-Bis(3-hydroxytetradecanoyl)-beta-D-glucosaminyl 1-phosphate + UDP-2,3-bis(3-hydroxytetradecanoyl)glucosamine → H+ + Lipid A Disaccharide + UDP | cytosol | 2.4.1.182 | sps_RS10415 | -
Tetraacyldisaccharide 4'kinase | ATP + Lipid A Disaccharide → ADP + H+ + 2,3-Bis(3-hydroxytetradecanoyl)-D-glucosaminyl-1,6-beta-D-2,3-bis(3-hydroxytetradecanoyl)-beta-D-glucosaminyl 1-phosphate | cytosol | 2.7.1.130 | sps_RS08055 | -
8-amino 3,8-dideoxy-D-manno-octulosonic acid transferase | CMP-8-amino-3,8-dideoxy-D-manno-oct-2-ulosonic acid + 2,3-Bis(3-hydroxytetradecanoyl)-D-glucosaminyl-1,6-beta-D-2,3-bis(3-hydroxytetradecanoyl)-beta-D-glucosaminyl 1-phosphate → CMP + H+ + Kdo8N-lipid IV(A) | cytosol | 2.4.99.15 | sps_RS00725 | -
UDP-sugar hydrolase | H2O + UDP-2,3-bis(3-hydroxytetradecanoyl)glucosamine → 2 H+ + 2,3-Bis(3-hydroxytetradecanoyl)-beta-D-glucosaminyl 1-phosphate + UMP | cytosol | 3.6.1.54 | sps_RS09265 | -
UDP-N-acetylglucosamine 1-carboxyvinyltransferase | Phosphoenolpyruvate + UDP-N-acetyl-D-glucosamine → Phosphate + UDP-N-acetyl-3-O-(1-carboxyvinyl)-D-glucosamine | cytosol | 2.5.1.7 | sps_RS25560 | -
UDP-N-acetylenolpyruvoylglucosamine reductase | H+ + NADPH + UDP-N-acetyl-3-O-(1-carboxyvinyl)-D-glucosamine → NADP+ + UDP-N-acetylmuramate | cytosol | 1.3.1.98 | sps_RS01705 | -
UDP-N-acetylmuramoyl-L-alanine synthetase | L-Alanine + ATP + UDP-N-acetylmuramate → ADP + H+ + Phosphate + UDP-N-acetylmuramoyl-L-alanine | cytosol | 6.3.2.8 | sps_RS16130 | -
UDP-N-acetylmuramoyl-L-alanyl-D-glutamate synthetase | ATP + D-Glutamate + UDP-N-acetylmuramoyl-L-alanine → ADP + H+ + Phosphate + UDP-N-acetylmuramoyl-L-alanyl-D-glutamate | cytosol | 6.3.2.9 | sps_RS16145 | -
UDP-N-acetylmuramoyl-L-alanyl-D-glutamyl-meso-2,6-diaminopimelate synthetase | meso-2,6-Diaminoheptanedioate + ATP + UDP-N-acetylmuramoyl-L-alanyl-D-glutamate → ADP + H+ + Phosphate + UDP-N-acetylmuramoyl-L-alanyl-D-gamma-glutamyl-meso-2,6-diaminopimelate | cytosol | 6.3.2.13 | sps_RS16160 | -
glucose-1-phosphate cytidylyltransferase | CTP + D-Glucose 1-phosphate + H+ ⇌ CDP-glucose + Diphosphate | cytosol | - | sps_RS18340 | -
CDP-glucose 4,6-dehydratase | CDP-glucose → CDP-4-dehydro-6-deoxy-D-glucose + H2O | cytosol | - | sps_RS18335 | -
glucose-1-phosphate thymidylyltransferase | dTTP + D-Glucose 1-phosphate + H+ → dTDPglucose + Diphosphate | cytosol | - | sps_RS18200 | -
dTDPglucose 4,6-dehydratase | dTDPglucose → dTDP-4-dehydro-6-deoxy-D-glucose + H2O | cytosol | 4.2.1.46 | sps_RS18385 | -
dTDP-4-dehydrorhamnose 3,5-epimerase | dTDP-4-dehydro-6-deoxy-D-glucose ⇌ dTDP-4-dehydro-6-deoxy-L-mannose | cytosol | 5.1.3.13 | sps_RS00745 | -
dTDP-4-dehydrorhamnose reductase | dTDP-6-deoxy-L-mannose + NADP+ ⇌ dTDP-4-dehydro-6-deoxy-L-mannose + H+ + NADPH | cytosol | 1.1.1.133 | sps_RS14745 or sps_RS00735 | -
glutamine-fructose-6-phosphate transaminase | D-Fructose 6-phosphate + L-Glutamine → D-Glucosamine 6-phosphate + L-Glutamate | cytosol | 2.6.1.16 | sps_RS27815 | -
phosphoglucosamine mutase | D-Glucosamine 1-phosphate ⇌ D-Glucosamine 6-phosphate | cytosol | 5.4.2.10 | sps_RS20975 | -
CMP-8-amino-3,8-dideoxy-D-manno-oct-2-ulosonic acid synthase | CMP-3-deoxy-D-manno-octulosonate + L-Glutamate + NAD+ → 2-Oxoglutarate + CMP-8-amino-3,8-dideoxy-D-manno-oct-2-ulosonic acid + H+ + NADH | cytosol | - | Gap | -
glutamate racemase | D-Glutamate ⇌ L-Glutamate | cytosol | 5.1.1.3 | sps_RS26735 | -
dTDP-3-amino-3,6-dideoxy-alpha-D-galactopyranose transaminase | dTDP-3-dehydro-6-deoxy-alpha-D-galactopyranose + L-Glutamate → 2-Oxoglutarate + dTDP-3-amino-3,6-dideoxy-alpha-D-galactopyranose + H+ | cytosol | - | sps_RS18350 | -
Glycerophosphodiester phosphodiesterase (Glycerophosphoethanolamine) | sn-Glycero-3-phosphoethanolamine + H2O → Ethanolamine + sn-Glycerol 3-phosphate + H+ | cytosol | 3.1.4.46 | sps_RS25085 | -
CDPdiacylglycerol:sn-glycerol-3-phosphate 3-phosphatidyltransferase | CDPdiacylglycerol + sn-Glycerol 3-phosphate ⇌ CMP + H+ + Phosphatidylglycerophosphate | cytosol | 2.7.8.5 | sps_RS02985 | -
Phosphatidylglycerophosphate phosphohydrolase | H2O + Phosphatidylglycerophosphate → Phosphatidylglycerol + Phosphate | cytosol | 3.1.3.27 | sps_RS20310 or sps_RS15375 | -
Glycerophosphodiester phosphodiesterase (Glycerophosphoglycerol) | Glycerophosphoglycerol + H2O → Glycerol + sn-Glycerol 3-phosphate + H+ | cytosol | 3.1.4.46 | sps_RS25085 | -
2-dehydro-3-deoxy-phosphooctonate aldolase | D-Arabinose 5-phosphate + H2O + Phosphoenolpyruvate → 3-Deoxy-D-manno-octulosonate 8-phosphate + Phosphate | cytosol | 2.5.1.55 | sps_RS21375 | -
3-deoxy-manno-octulosonate-8-phosphatase | H2O + 3-Deoxy-D-manno-octulosonate 8-phosphate → 3-Deoxy-D-manno-2-octulosonate + Phosphate | cytosol | 3.1.3.45 | sps_RS25605 | -
3-deoxy-manno-octulosonate cytidylyltransferase | CTP + 3-Deoxy-D-manno-2-octulosonate → CMP-3-deoxy-D-manno-octulosonate + Diphosphate | cytosol | 2.7.7.38 | sps_RS03170 | -
mannose-1-phosphate guanylyltransferase (GDP) | GDP + H+ + D-Mannose 1-phosphate → GDP-mannose + Phosphate | cytosol | 2.7.7.22 | sps_RS16060 | -
myo-inositol 1-phosphatase | H2O + 1D-myo-Inositol 1-phosphate → myo-Inositol + Phosphate | cytosol | 3.1.3.25 | sps_RS17735 | -
sedoheptulose 7-phosphate isomerase | Sedoheptulose 7-phosphate ⇌ D-Glycero-D-manno-heptose 7-phosphate | cytosol | 5.3.1.28 | sps_RS17375 or sps_RS26565 | -
D-glycero-D-manno-heptose 7-phosphate kinase | ATP + D-Glycero-D-manno-heptose 7-phosphate → ADP + D-Glycero-D-manno-heptose 1,7-bisphosphate + H+ | cytosol | 2.7.7.70 | sps_RS00805 | -
D-glycero-D-manno-heptose 1,7-bisphosphate phosphatase | D-Glycero-D-manno-heptose 1,7-bisphosphate + H2O → D-Glycero-D-manno-heptose 1-phosphate + Phosphate | cytosol | 3.1.3.83 | sps_RS16660 | -
D-glycero-D-manno-hepose 1-phosphate adenyltransferase | ATP + D-Glycero-D-manno-heptose 1-phosphate + H+ → ADP-D-glycero-D-manno-heptose + Diphosphate | cytosol | 2.7.7.70 | sps_RS00805 | -
diacylglycerol kinase | 1,2-Diacylglycerol + ATP → 1,2-Diacyl-sn-glycerol 3-phosphate + ADP + H+ | cytosol | 2.7.1.107 | sps_RS06795 | -
phosphatidate cytidylyltransferase | 1,2-Diacyl-sn-glycerol 3-phosphate + CTP + H+ ⇌ CDPdiacylglycerol + Diphosphate | cytosol | 2.7.7.41 | sps_RS10455 | -
CDPdiacylglycerol-serine O-phosphatidyltransferase | CDPdiacylglycerol + L-Serine ⇌ CMP + H+ + Phosphatidylserine | cytosol | 2.7.8.8 | sps_RS21655 or sps_RS04060 | -
Phosphatidylserine decarboxylase | H+ + Phosphatidylserine → CO2 + Phosphatidylethanolamine | cytosol | 4.1.1.65 | sps_RS25070 | -
phosphatidic acid phosphatase | 1,2-Diacyl-sn-glycerol 3-phosphate + H2O → 1,2-Diacylglycerol + Phosphate | cytosol | 3.1.3.4 | sps_RS15375 | -

Genes: sps_RS06710, sps_RS26765, sps_RS18415, sps_RS21595, sps_RS06170, sps_RS18335, Gap, sps_RS06795, sps_RS10455, sps_RS03170, sps_RS13825, sps_RS06545, sps_RS27830, sps_RS18340, sps_RS18200, sps_RS27815, sps_RS26735, sps_RS00805, sps_RS16660, sps_RS25085, sps_RS25605, sps_RS21375, sps_RS10415, sps_RS00730, sps_RS16060, sps_RS17735, sps_RS00725, sps_RS15375, sps_RS16150, sps_RS20975, sps_RS20310, sps_RS02985, sps_RS25070, sps_RS21655, sps_RS04060, sps_RS17375, sps_RS26565, sps_RS18350, sps_RS00745, sps_RS14745, sps_RS00735, sps_RS18385, sps_RS08055, sps_RS10430, sps_RS16160, sps_RS10420, sps_RS25560, sps_RS16135, sps_RS16145, sps_RS16130, sps_RS01705, sps_RS12505, sps_RS16155, sps_RS16110, sps_RS09265